One subsystem of 592978.41 (emmamglass/ProbioticsAndWomensHealth), a genome-scale metabolic model of Mediterraneibacter faecis: 4 reactions and 4 genes.
The model file names no subsystems; reactions are grouped by the subsystem or pathway that their identifiers have in BiGG, VMH, KEGG or MetaCyc, so a group may be only a fragment of its pathway.
Identifiers like stre:GZL_00903 are KEGG genes, often of other species, which seem to stand in for this genome's matching genes.

1. 4-Hydroxy-4-Methyl-2-Oxoglutarate Pyruvate-Lyase (Pyruvate-Forming), EC 4.1.3.17
   Parapyruvate <=> 2 Pyruvate  (cytosol)
   Genes: stre:GZL_00903 or vbc:C5Q97_18290

2. 4-Carboxy-4-Hydroxy-2-Oxoadipate Oxaloacetate-Lyase (Pyruvate-Forming), EC 4.1.3.17
   4-Carboxy-4-hydroxy-2-oxoadipate <=> Pyruvate + Oxaloacetate  (cytosol)
   Genes: stre:GZL_00903 or vbc:C5Q97_18290

3. 4-Carboxymuconolactone carboxy-lyase, EC 4.1.1.44
   4-Carboxymuconolactone + H+ => CO2 + 3-oxoadipate-enol-lactone  (cytosol)
   Genes: vbc:C5Q97_18630

4. 4-Carboxymethylbut-3-en-4-olide enol-lactonohydrolase, EC 3.1.1.24
   3-oxoadipate-enol-lactone + H2O <=> 3-Oxoadipate + H+  (cytosol)
   Genes: cted:CTEST_00110

Subsystem: Benzoate degradation